D-Glutamine and D-glutamate metabolism in Listeria monocytogenes EGD
Subsystem of Listeria monocytogenes EGD-e (ModelSEED/ProjectNotebooks), a genome-scale metabolic model of Listeria monocytogenes EGD. It holds 3 reactions and 3 genes.
The model file names no subsystems; reactions are grouped by the subsystem or pathway that their identifiers have in BiGG, VMH, KEGG or MetaCyc, so a group may be only a fragment of its pathway.

reaction | equation | compartment | EC | gene rule | PMID
L-Glutamate racemase | L-Glutamate <=> D-Glutamate | cytosol | 5.1.1.3 | peg_1229 | -
UDP-N-acetylmuramoyl-L-alanine:D-glutamate ligase(ADP-forming) | UDP-N-acetylmuramoyl-L-alanine + D-Glutamate + ATP => ADP + H+ + Phosphate + UDP-N-acetylmuramoyl-L-alanyl-D-glutamate | cytosol | 6.3.2.9 | peg_2027 | -
UDP-N-acetylmuramate:L-alanine ligase (ADP-forming) | UDP-MurNAc + ATP + L-Alanine => ADP + UDP-N-acetylmuramoyl-L-alanine + H+ + Phosphate | cytosol | 6.3.2.8 | peg_1597 | -